Cell Envelope Biosynthesis in Nesterenkonia massiliensis NP1
Subsystem of EMBL GEMs Nesterenkonia massiliensis NP1, a genome-scale metabolic model of Nesterenkonia massiliensis NP1. It holds 41 reactions and 23 genes.
The model file names no subsystems; reactions are grouped by the subsystem or pathway that their identifiers have in BiGG, VMH, KEGG or MetaCyc, so a group may be only a fragment of its pathway.

1. D-alanine-D-alanine ligase (reversible) (ALAALAr), EC 6.3.2.4
   2 D-Alanine + ATP ⇌ ADP + D-Alanyl-D-alanine + H+ + Phosphate  (cytosol)
   Genes: WP_044492890.1

2. UDP-N-acetylmuramoyl-L-alanyl-D-glutamyl-meso-2,6-diaminopimeloyl-D-alanyl-D-alanine synthetase (UGMDDS), EC 6.3.2.10
   D-Alanyl-D-alanine + ATP + UDP-N-acetylmuramoyl-L-alanyl-D-gamma-glutamyl-meso-2,6-diaminopimelate → ADP + H+ + Phosphate + UDP-N-acetylmuramoyl-L-alanyl-D-glutamyl-meso-2,6-diaminopimeloyl-D-alanyl-D-alanine  (cytosol)
   Genes: WP_044492984.1

3. Phospho-N-acetylmuramoyl-pentapeptide-transferase (meso-2,6-diaminopimelate) (PAPPT3), EC 2.7.8.13
   Undecaprenyl phosphate + UDP-N-acetylmuramoyl-L-alanyl-D-glutamyl-meso-2,6-diaminopimeloyl-D-alanyl-D-alanine → Undecaprenyl-diphospho-N-acetylmuramoyl-L-alanyl-D-glutamyl-meso-2,6-diaminopimeloyl-D-alanyl-D-alanine + UMP  (cytosol)
   Genes: WP_044492982.1

4. UDP-N-acetylglucosamine-N-acetylmuramyl-(pentapeptide)pyrophosphoryl-undecaprenol N-acetylglucosamine transferase (UAGPT3), EC 2.4.1.227
   UDP-N-acetyl-D-glucosamine + Undecaprenyl-diphospho-N-acetylmuramoyl-L-alanyl-D-glutamyl-meso-2,6-diaminopimeloyl-D-alanyl-D-alanine → H+ + Undecaprenyl-diphospho-N-acetylmuramoyl-(N-acetylglucosamine)-L-ala-D-glu-meso-2,6-diaminopimeloyl-D-ala-D-ala + UDP  (cytosol)
   Genes: WP_044492975.1

5. Ethanolamine ammonia-lyase (ETHAAL), EC 4.3.1.7
   Ethanolamine → Acetaldehyde + Ammonium  (cytosol)

6. Fatty-acid-CoA thioesterase (decanoate) (FACOAE100), EC 3.1.2.2
   Decanoyl-CoA (n-C10:0CoA) + H2O → Coenzyme A + Decanoate (n-C10:0) + H+  (cytosol)
   Genes: WP_044494749.1

7. Fatty-acid-CoA thioesterase (tetradecanoate) (FACOAE140), EC 3.1.2.2
   H2O + Tetradecanoyl-CoA (n-C14:0CoA) → Coenzyme A + H+ + Tetradecanoate (n-C14:0)  (cytosol)
   Genes: WP_044494749.1 or WP_081652711.1

8. Acyl-[acyl-carrier-protein] synthetase (n-C14:0) (AACPS1), EC 6.2.1.20
   Acyl carrier protein + ATP + Tetradecanoate (n-C14:0) → AMP + Myristoyl-ACP (n-C14:0ACP) + Diphosphate  (cytosol)

9. Fatty-acid-CoA thioesterase (hexadecanoate) (FACOAE160), EC 3.1.2.22
   H2O + Palmitoyl-CoA (n-C16:0CoA) → Coenzyme A + H+ + Hexadecanoate (n-C16:0)  (cytosol)
   Genes: WP_044494749.1 or WP_081652711.1

10. Acyl-[acyl-carrier-protein] synthetase  (n-C16:0) (AACPS3), EC 6.2.1.20
   Acyl carrier protein + ATP + Hexadecanoate (n-C16:0) → AMP + Palmitoyl-ACP (n-C16:0ACP) + Diphosphate  (cytosol)

11. Fatty-acid-CoA thioesterase (octadecenoate) (FACOAE181)
   H2O + Octadecenoyl-CoA (n-C18:1CoA) → Coenzyme A + H+ + Octadecenoate (n-C18:1)  (cytosol)
   Genes: WP_044494749.1

12. Fatty-acid-CoA thioesterase (hexanoate) (FACOAE60)
   H2O + Hexanoyl-CoA (n-C6:0CoA) → Coenzyme A + H+ + Hexanoate (n-C6:0)  (cytosol)
   Genes: WP_044494749.1

13. Fatty-acid-CoA thioesterase (octanoate) (FACOAE80)
   H2O + Octanoyl-CoA (n-C8:0CoA) → Coenzyme A + H+ + Octanoate (n-C8:0)  (cytosol)
   Genes: WP_044494749.1

14. Fatty-acid-CoA ligase (dodecanoate transport via vectoral Co-A coupling) (FACOAL120t2pp)
   ATP [cytosol] + Coenzyme A [cytosol] + Dodecanoate (n-C12:0) [periplasm] + H+ [periplasm] → AMP [cytosol] + Dodecanoyl-CoA (n-C12:0CoA) [cytosol] + H+ [cytosol] + Diphosphate [cytosol]

15. Fatty-acid-CoA thioesterase (dodecanoate) (FACOAE120), EC 3.1.2.2
   Dodecanoyl-CoA (n-C12:0CoA) + H2O → Coenzyme A + Dodecanoate (n-C12:0) + H+  (cytosol)
   Genes: WP_044494749.1

16. Fatty-acid-CoA ligase (tetradecenoate transport via vectoral Co-A coupling) (FACOAL141t2pp)
   ATP [cytosol] + Coenzyme A [cytosol] + H+ [periplasm] + Tetradecenoate (n-C14:1) [periplasm] → AMP [cytosol] + H+ [cytosol] + Diphosphate [cytosol] + Tetradecenoyl-CoA (n-C14:1CoA) [cytosol]

17. Fatty-acid-CoA thioesterase (tetradecenoate) (FACOAE141)
   H2O + Tetradecenoyl-CoA (n-C14:1CoA) → Coenzyme A + H+ + Tetradecenoate (n-C14:1)  (cytosol)
   Genes: WP_044494749.1

18. Fatty-acid-CoA ligase (hexadecenoate transport via vectoral Co-A coupling) (FACOAL161t2pp)
   ATP [cytosol] + Coenzyme A [cytosol] + H+ [periplasm] + Hexadecenoate (n-C16:1) [periplasm] → AMP [cytosol] + H+ [cytosol] + Hexadecenoyl-CoA (n-C16:1CoA) [cytosol] + Diphosphate [cytosol]

19. Fatty-acid-CoA thioesterase (hexadecenoate) (FACOAE161)
   H2O + Hexadecenoyl-CoA (n-C16:1CoA) → Coenzyme A + H+ + Hexadecenoate (n-C16:1)  (cytosol)
   Genes: WP_044494749.1 or WP_081652711.1

20. Fatty-acid-CoA ligase (octadecanoate transport via vectoral Co-A coupling) (FACOAL180t2pp)
   ATP [cytosol] + Coenzyme A [cytosol] + H+ [periplasm] + Octadecanoate (n-C18:0) [periplasm] → AMP [cytosol] + H+ [cytosol] + Diphosphate [cytosol] + Stearoyl-CoA (n-C18:0CoA) [cytosol]

21. Fatty-acid-CoA thioesterase (octadecanoate) (FACOAE180), EC 3.1.2.2
   H2O + Stearoyl-CoA (n-C18:0CoA) → Coenzyme A + H+ + Octadecanoate (n-C18:0)  (cytosol)
   Genes: WP_044494749.1

22. Acyl-[acyl-carrier-protein] synthetase  (n-C18:0) (AACPS6), EC 6.2.1.20
   Acyl carrier protein + ATP + Octadecanoate (n-C18:0) → AMP + Octadecanoyl-ACP (n-C18:0ACP) + Diphosphate  (cytosol)

23. Glucosamine-1-phosphate N-acetyltransferase (G1PACT), EC 2.3.1.157
   Acetyl-CoA + D-Glucosamine 1-phosphate → N-Acetyl-D-glucosamine 1-phosphate + Coenzyme A + H+  (cytosol)
   Genes: WP_044496208.1

24. UDP-N-acetylglucosamine diphosphorylase (UAGDP), EC 2.7.7.23
   N-Acetyl-D-glucosamine 1-phosphate + H+ + UTP → Diphosphate + UDP-N-acetyl-D-glucosamine  (cytosol)
   Genes: WP_044496208.1

25. UDP-N-acetylglucosamine 1-carboxyvinyltransferase (UAGCVT), EC 2.5.1.7
   Phosphoenolpyruvate + UDP-N-acetyl-D-glucosamine → Phosphate + UDP-N-acetyl-3-O-(1-carboxyvinyl)-D-glucosamine  (cytosol)
   Genes: WP_044492893.1

26. UDP-N-acetylenolpyruvoylglucosamine reductase (UAPGR), EC 1.3.1.98
   H+ + Nicotinamide adenine dinucleotide phosphate - reduced + UDP-N-acetyl-3-O-(1-carboxyvinyl)-D-glucosamine → Nicotinamide adenine dinucleotide phosphate + UDP-N-acetylmuramate  (cytosol)
   Genes: WP_044493784.1

27. UDP-N-acetylmuramoyl-L-alanine synthetase (UAMAS), EC 6.3.2.8
   L-Alanine + ATP + UDP-N-acetylmuramate → ADP + H+ + Phosphate + UDP-N-acetylmuramoyl-L-alanine  (cytosol)
   Genes: WP_044492973.1

28. UDP-N-acetylmuramoyl-L-alanyl-D-glutamate synthetase (UAMAGS), EC 6.3.2.9
   ATP + D-Glutamate + UDP-N-acetylmuramoyl-L-alanine → ADP + H+ + Phosphate + UDP-N-acetylmuramoyl-L-alanyl-D-glutamate  (cytosol)
   Genes: WP_081652480.1

29. UDP-N-acetylmuramoyl-L-alanyl-D-glutamyl-meso-2,6-diaminopimelate synthetase (UAAGDS), EC 6.3.2.13
   Meso-2,6-Diaminoheptanedioate + ATP + UDP-N-acetylmuramoyl-L-alanyl-D-glutamate → ADP + H+ + Phosphate + UDP-N-acetylmuramoyl-L-alanyl-D-gamma-glutamyl-meso-2,6-diaminopimelate  (cytosol)
   Genes: WP_044495572.1

30. UTP-glucose-1-phosphate uridylyltransferase (irreversible) (GALUi), EC 2.7.7.9
   D-Glucose 1-phosphate + H+ + UTP → Diphosphate + UDPglucose  (cytosol)
   Genes: WP_044494293.1 or WP_044494593.1

31. Glutamine-fructose-6-phosphate transaminase (GF6PTA), EC 2.6.1.16
   D-Fructose 6-phosphate + L-Glutamine → D-Glucosamine 6-phosphate + L-Glutamate  (cytosol)
   Genes: WP_044493948.1 or WP_069956261.1

32. Glutamate racemase (GLUR), EC 5.1.1.3
   D-Glutamate ⇌ L-Glutamate  (cytosol)
   Genes: WP_044492881.1

33. Myo-inositol 1-phosphatase (MI1PP), EC 3.1.3.25
   H2O + 1D-myo-Inositol 1-phosphate → Myo-Inositol + Phosphate  (cytosol)
   Genes: WP_044493172.1 or WP_044494025.1 or WP_081652649.1

34. Murein polymerizing transglycosylase (MPTGex)
   2 Undecaprenyl-diphospho-N-acetylmuramoyl-(N-acetylglucosamine)-L-ala-D-glu-meso-2,6-diaminopimeloyl-D-ala-D-ala → 2 H+ + Two linked disacharide pentapeptide murein units (uncrosslinked, middle of chain) + 2 Undecaprenyl diphosphate  (extracellular space)
   Genes: WP_044495201.1

35. Murein crosslinking transpeptidase 1A:(A2pm->D-ala) (periplasm) (MCTP1Aex)
   Two linked disacharide pentapeptide murein units (uncrosslinked, middle of chain) → D-Alanine + Two disacharide linked murein units, pentapeptide crosslinked tetrapeptide (A2pm->D-ala) (middle of chain)  (extracellular space)
   Genes: WP_044495201.1

36. Murein crosslinking transpeptidase 1B:(A2pm->A2pm) (periplasm) (MCTP1Bex)
   Two linked disacharide pentapeptide murein units (uncrosslinked, middle of chain) → D-Alanyl-D-alanine + Two disacharide linked murein units, pentapeptide corsslinked tripeptide (A2pm->A2pm) (middle of chain)  (extracellular space)
   Genes: WP_044495201.1

37. Murein polymerizing transglycosylase 2 (three linked units) (MPTG2ex)
   Two linked disacharide pentapeptide murein units (uncrosslinked, middle of chain) + Undecaprenyl-diphospho-N-acetylmuramoyl-(N-acetylglucosamine)-L-ala-D-glu-meso-2,6-diaminopimeloyl-D-ala-D-ala → H+ + Three linked disacharide pentapeptide murein units (uncrosslinked, middle of chain) + Undecaprenyl diphosphate  (extracellular space)
   Genes: WP_044495201.1

38. Murein crosslinking transpeptidase 1A:(A2pm->D-ala) (periplasm) (MCTP2Aex)
   Three linked disacharide pentapeptide murein units (uncrosslinked, middle of chain) → 2 D-Alanine + Three disacharide linked murein units (pentapeptide crosslinked tetrapeptide (A2pm->D-ala) tetrapeptide corsslinked tetrapeptide (A2pm->D-ala)) (middle of chain)  (extracellular space)
   Genes: WP_044495201.1

39. Undecaprenyl-diphosphatase (UDCPDP)
   H2O + Undecaprenyl diphosphate → H+ + Phosphate + Undecaprenyl phosphate  (cytosol)
   Genes: WP_044494885.1

40. GDP-mannose phyrophosphatase (GDPMNP), EC 3.6.1.21
   GDP-D-mannose + H2O → GMP + 2 H+ + D-Mannose 1-phosphate  (cytosol)

41. Mannose-1-phosphate guanylyltransferase (GDP) (MAN1PT2), EC 2.7.7.22
   GDP + H+ + D-Mannose 1-phosphate → GDP-D-mannose + Phosphate  (cytosol)
   Genes: WP_044495960.1